One subsystem of AGORA2 Staphylococcus aureus subsp aureus IS 88, a genome-scale metabolic model of Staphylococcus aureus subsp aureus IS 88, version 2.01: 5 reactions and 6 genes.

- CoA + H+ + Hydroxymethylglutaryl-CoA ⇌ Acetoacetyl-CoA + Acetyl-CoA + H2O in the cytosol. Hydroxymethylglutaryl CoA synthase (EC 2.3.3.10), encoded by IS88_RS12235 or IS88_RS18230.
- ATP + (R)-mevalonate → (R)-5-phosphonatomevalonate(3-) + ADP + H+ in the cytosol. Mevalonate Kinase (ATP) Cytosol, encoded by IS88_RS06745.
- (R)-5-phosphonatomevalonate(3-) + ATP → (R)-5-Diphosphomevalonate + ADP in the cytosol. Phosphomevalonate Kinase, Cytosol, encoded by IS88_RS06755.
- (R)-5-Diphosphomevalonate + ATP → ADP + CO2 + Isopentenyl diphosphate + phosphate in the cytosol. Diphosphomevalonate Decarboxylase, Cytosol, encoded by IS88_RS06750.
- Isopentenyl diphosphate ⇌ Dimethylallyl diphosphate in the cytosol. Isopentenyl-Diphosphate D-Isomerase (EC 5.3.3.2), encoded by IS88_RS16310.

Subsystem: Squalene and cholesterol synthesis